One subsystem of Path2Models BMID000000141060, a genome-scale metabolic model of Burkholderia pseudomallei (strain 668): 1 reaction and 3 genes.
The model assigns no subsystems; reactions are grouped by the KEGG pathway of their KEGG reaction, so a group may be only a fragment of its pathway. Arrows are two-way because the pipeline did not curate directions.

- sedoheptulose 7-phosphate(2-) + 1-deoxy-1-imino-D-erythrose 4-phosphate <-> 3-amino-3-deoxy-D-fructose 6-phosphate + D-ribose 5-phosphate in the intracellular. sedoheptulose-7-phosphate:D-glyceraldehyde-3-phosphate glycolaldehydetransferase (EC 2.2.1.-, 2.2.1.1), encoded by BURPS668_2515 or BURPS668_2516 or BURPS668_3431.

Subsystem: Biosynthesis of ansamycins